One subsystem of Path2Models BMID000000140777, a genome-scale metabolic model of Mycobacterium bovis (strain ATCC BAA-935 / AF2122/97): 1 reaction and 11 genes.
The model assigns no subsystems; reactions are grouped by the KEGG pathway of their KEGG reaction, so a group may be only a fragment of its pathway. Arrows are two-way because the pipeline did not curate directions.

- CoA + 3-oxo-3-phenylpropionyl-CoA <-> acetyl-CoA(4-) + benzoyl-CoA in the intracellular. R05506 (EC 2.3.1.-, 2.3.1.16), encoded by Mb2813c or Mb0115 or Mb0138 or Mb0233 or Mb0530 or Mb1286 or Mb3060c or Mb3242 or Mb3844c or Mb3845c or Mb3846c.

Subsystem: Ethylbenzene degradation